Metabolic pathways - Mycolicibacterium flavescens (part 8 of 9)
KEGG pathway mflv01100
Organism: Mycolicibacterium flavescens (Prokaryotes > Bacteria > Actinomycetota > Mycolicibacterium)
Projected from a reference pathway through KEGG orthologs, so not all of it need apply to this organism.

Further reactions:
* (Indol-3-yl)acetamide <=> Indole-3-acetate. (Indol-3-yl)acetamide + H2O <=> Indole-3-acetate + Ammonia (R03096, EC 3.5.1.4). Catalysed by amidase: gatA_2, gatA_3, nylA_1, nylA_2.
* (Indol-3-yl)acetamide <=> 3-Indoleacetonitrile. (Indol-3-yl)acetamide <=> 3-Indoleacetonitrile + H2O (R04020, EC 4.2.1.84). Catalysed by nitrile hydratase subunit alpha: NCTC10271_02929; nitrile hydratase subunit beta: nhhB (NCTC10271_02928).
* 3-Hydroxyanthranilate <=> Cinnavalininate. 2 3-Hydroxyanthranilate + 4 Oxygen <=> Cinnavalininate + 2 Superoxide + 2 Hydrogen peroxide + 2 H+ (R02670, EC 1.11.1.21, 1.11.1.6). Catalysed by catalase: katE_1 (NCTC10271_04074), katE_2 (NCTC10271_05094); catalase-peroxidase: katG2.
* Nicotinate D-ribonucleotide <=> Nicotinate. Nicotinate D-ribonucleotide + Diphosphate + ADP + Orthophosphate <=> Nicotinate + 5-Phospho-alpha-D-ribose 1-diphosphate + ATP + H2O + H+ (R01724, EC 6.3.4.21). Catalysed by nicotinate phosphoribosyltransferase: NCTC10271_01407.
* Nicotinate <=> Nicotinamide. Nicotinamide + H2O <=> Nicotinate + Ammonia (R01268, EC 3.5.1.19). Catalysed by nicotinamidase/pyrazinamidase: NCTC10271_04957.
* Nicotinate D-ribonucleotide <=> Deamino-NAD+. Deamino-NAD+ + H2O <=> AMP + Nicotinate D-ribonucleotide (R03004, EC 3.6.1.22, 3.6.1.9). Catalysed by NAD+ diphosphatase: nudC (NCTC10271_03785); nucleoside triphosphate diphosphatase: mazG.
* Nicotinate D-ribonucleotide <=> Nicotinate D-ribonucleoside. Nicotinate D-ribonucleotide + H2O <=> Nicotinate D-ribonucleoside + Orthophosphate (R03346, EC 3.1.3.5). Catalysed by 5'-nucleotidase: nagD_2; 5'/3'-nucleotidase: surE.
* Nicotinate D-ribonucleoside <=> Nicotinate. Nicotinate D-ribonucleoside + Orthophosphate <=> Nicotinate + alpha-D-Ribose 1-phosphate + H+ (R02295, EC 2.4.2.1). Catalysed by purine-nucleoside phosphorylase: punA.
* NAD+ <=> NADP+. ATP + NAD+ <=> ADP + NADP+ (R00104, EC 2.7.1.23). Catalysed by NAD+ kinase: ppnK (NCTC10271_02652).
* NAD+ <=> NADP+. NADPH + NAD+ <=> NADP+ + NADH (R00112, EC 1.6.1.1). Catalysed by NAD(P) transhydrogenase: sthA (NCTC10271_03113).
* NAD+ <=> Nicotinamide. NAD+ + Histone N6-acetyl-L-lysine + H2O <=> Nicotinamide + Histone-L-lysine + O-Acetyl-ADP-ribose + H+ (R10633, EC 2.3.1.286). Catalysed by NAD-dependent protein deacetylase/lipoamidase: cobB_1 (NCTC10271_01167).
* NAD+ <=> Nicotinamide. NAD+ + Protein N6-acetyl-L-lysine + H2O <=> Nicotinamide + Protein lysine + O-Acetyl-ADP-ribose + H+ (R10634, EC 2.3.1.286). Catalysed by NAD-dependent protein deacetylase/lipoamidase: cobB_1.
* NAD+ <=> NADP+. NADPH + NAD+ + H+ <=> NADP+ + NADH + H+ (R13176, EC 7.1.1.1). Catalysed by proton-translocating NAD(P)+ transhydrogenase subunit alpha: pntAA (NCTC10271_00079), pntA (NCTC10271_00080); proton-translocating NAD(P)+ transhydrogenase subunit beta: pntB (NCTC10271_00081).
* dGDP <=> dGTP. dGTP + Pyruvate <=> dGDP + Phosphoenolpyruvate (R01858, EC 2.7.1.40). Catalysed by pyruvate kinase: pyk.
* dGDP <=> dGMP. ATP + dGMP <=> ADP + dGDP (R02090, EC 2.7.4.8). Catalysed by guanylate kinase: gmk.
* dCDP <=> dCMP. ATP + dCMP <=> ADP + dCDP (R01665, EC 2.7.4.25). Catalysed by CMP/dCMP kinase: cmk.
* Links Enzyme N6-(lipoyl)lysine + 4-Methyl-2-oxopentanoate and [Dihydrolipoyllysine-residue (2-methylpropanoyl)transferase] S-(3-methylbutanoyl)dihydrolipoyllysine. 4-Methyl-2-oxopentanoate + Enzyme N6-(lipoyl)lysine <=> [Dihydrolipoyllysine-residue (2-methylpropanoyl)transferase] S-(3-methylbutanoyl)dihydrolipoyllysine + CO2 (R01702, EC 1.2.4.4). Catalysed by 2-oxoisovalerate dehydrogenase E1 component subunit alpha: pdhA; 2-oxoisovalerate dehydrogenase E1 component subunit beta: NCTC10271_01640.
* L-Alanine <=> Pyruvate. L-Alanine + NAD+ + H2O <=> Pyruvate + Ammonia + NADH + H+ (R00396, EC 1.4.1.1). Catalysed by alanine dehydrogenase: ald (NCTC10271_03184).
* L-Alanine <=> D-Alanine (R00401, EC 5.1.1.1). Catalysed by alanine racemase: alr (NCTC10271_04014).
* Formate <=> CO2. Formate + NAD+ <=> H+ + CO2 + NADH (R00519, EC 1.17.1.9). Catalysed by formate dehydrogenase major subunit: fdoG (NCTC10271_04299); formate dehydrogenase iron-sulfur subunit: fdnH (NCTC10271_04298).
* L-Citrulline <=> L-Arginine. L-Arginine + H2O <=> L-Citrulline + Ammonia (R00552, EC 3.5.3.6). Catalysed by arginine deiminase: arcA (NCTC10271_00944).
* 4-Guanidinobutanamide <=> 4-Guanidinobutanoate. 4-Guanidinobutanamide + H2O <=> 4-Guanidinobutanoate + Ammonia (R03180, EC 3.5.1.4). Catalysed by amidase: gatA_2, gatA_3, nylA_1, nylA_2.
* Indole <=> L-Tryptophan. L-Serine + Indole <=> L-Tryptophan + H2O (R00674, EC 4.2.1.20). Catalysed by tryptophan synthase alpha chain: trpA; tryptophan synthase beta chain: trpB.
* Pyridoxal phosphate <=> Pyridoxamine phosphate. Pyridoxamine phosphate + H2O + Oxygen <=> Pyridoxal phosphate + Ammonia + Hydrogen peroxide (R00277, EC 1.4.3.5). Catalysed by pyridoxamine 5'-phosphate oxidase: pdxH.
* D-Gluconic acid <=> 6-Phospho-D-gluconate. ATP + D-Gluconic acid <=> ADP + 6-Phospho-D-gluconate (R01737, EC 2.7.1.12). Catalysed by gluconokinase: gntK (NCTC10271_02155).
* O-Phospho-L-serine <=> L-Cysteine. O-Phospho-L-serine + Hydrogen sulfide <=> L-Cysteine + Orthophosphate (R07274, EC 2.5.1.47). Catalysed by cysteine synthase: cysK_1.
* O-Phospho-L-serine <=> S-Sulfo-L-cysteine. O-Phospho-L-serine + Thiosulfate <=> S-Sulfo-L-cysteine + Orthophosphate (R12092, EC 2.8.5.1). Catalysed by S-sulfo-L-cysteine synthase (3-phospho-L-serine-dependent): cysK_2 (NCTC10271_02348).
* Thiamine <=> 5-(2-Hydroxyethyl)-4-methylthiazole + 4-Amino-5-hydroxymethyl-2-methylpyrimidine. Thiamine + H2O <=> 4-Amino-5-hydroxymethyl-2-methylpyrimidine + 5-(2-Hydroxyethyl)-4-methylthiazole + H+ (R02133, EC 3.5.99.2). Catalysed by thiaminase (transcriptional activator TenA): tenA (NCTC10271_05106).
* 4-Amino-5-aminomethyl-2-methylpyrimidine <=> 4-Amino-5-hydroxymethyl-2-methylpyrimidine. 4-Amino-5-aminomethyl-2-methylpyrimidine + H2O <=> 4-Amino-5-hydroxymethyl-2-methylpyrimidine + Ammonia (R09993, EC 3.5.99.2). Catalysed by thiaminase (transcriptional activator TenA): tenA.
* Tryptamine <=> Indole-3-acetaldehyde. Tryptamine + H2O + Oxygen <=> Indole-3-acetaldehyde + Ammonia + Hydrogen peroxide (R02173, EC 1.4.3.4). Catalysed by monoamine oxidase: puo_1, puo_2.
* Androstenedione <=> Androsta-1,4-diene-3,17-dione. Androstenedione + Acceptor <=> Androsta-1,4-diene-3,17-dione + Reduced acceptor (R09884, EC 1.3.99.4). Catalysed by 3-oxosteroid 1-dehydrogenase: ksdD_1 (NCTC10271_00507), kstD_1 (NCTC10271_01474), kstD_2 (NCTC10271_02072), kstD_3 (NCTC10271_02164).
* Androsta-1,4-diene-3,17-dione <=> 9alpha-Hydroxyandrosta-1,4-diene-3,17-dione. Androsta-1,4-diene-3,17-dione + 2 Reduced ferredoxin + 2 H+ + Oxygen <=> 9alpha-Hydroxyandrosta-1,4-diene-3,17-dione + 2 Oxidized ferredoxin + H2O (R09860, EC 1.14.15.30). Catalysed by 3-ketosteroid 9alpha-monooxygenase subunit A: kshA_1 (NCTC10271_00524), kshA_2 (NCTC10271_02165), kshA_5 (NCTC10271_03524), kshA_6 (NCTC10271_03628); 3-ketosteroid 9alpha-monooxygenase subunit B: hmp_1 (NCTC10271_00464).
* 3-Hydroxy-9,10-secoandrosta-1,3,5(10)-triene-9,17-dione <=> 3,4-Dihydroxy-9,10-secoandrosta-1,3,5(10)-triene-9,17-dione. 3-Hydroxy-9,10-secoandrosta-1,3,5(10)-triene-9,17-dione + Reduced FMN + Oxygen <=> 3,4-Dihydroxy-9,10-secoandrosta-1,3,5(10)-triene-9,17-dione + FMN + H2O (R09819, EC 1.14.14.12). Catalysed by 3-hydroxy-9,10-secoandrosta-1,3,5(10)-triene-9,17-dione monooxygenase: hsaA_1 (NCTC10271_00465), hsaA_2 (NCTC10271_02188), hsaA_4 (NCTC10271_03729); 3-hydroxy-9,10-secoandrosta-1,3,5(10)-triene-9,17-dione monooxygenase reductase component: hsaB_1 (NCTC10271_00468).
* 3,4-Dihydroxy-9,10-secoandrosta-1,3,5(10)-triene-9,17-dione <=> 3-Hydroxy-5,9,17-trioxo-4,5:9,10-disecoandrosta-1(10),2-dien-4-oate. 3,4-Dihydroxy-9,10-secoandrosta-1,3,5(10)-triene-9,17-dione + Oxygen <=> 3-Hydroxy-5,9,17-trioxo-4,5:9,10-disecoandrosta-1(10),2-dien-4-oate (R04597, EC 1.13.11.25). Catalysed by 3,4-dihydroxy-9,10-secoandrosta-1,3,5(10)-triene-9,17-dione 4,5-dioxygenase: hsaC_1 (NCTC10271_00467), hsaC_2 (NCTC10271_02187).
* 3-Hydroxy-5,9,17-trioxo-4,5:9,10-disecoandrosta-1(10),2-dien-4-oate <=> 3-[(3aS,4S,7aS)-7a-Methyl-1,5-dioxo-octahydro-1H-inden-4-yl]propanoate. 3-Hydroxy-5,9,17-trioxo-4,5:9,10-disecoandrosta-1(10),2-dien-4-oate + H2O <=> 3-[(3aS,4S,7aS)-7a-Methyl-1,5-dioxo-octahydro-1H-inden-4-yl]propanoate + (2Z,4Z)-2-Hydroxyhexa-2,4-dienoate (R09883, EC 3.7.1.17). Catalysed by 4,5:9,10-diseco-3-hydroxy-5,9,17-trioxoandrosta-1(10),2-diene-4-oate hydrolase: hsaD_1 (NCTC10271_00466).
* 3-[(3aS,4S,7aS)-7a-Methyl-1,5-dioxo-octahydro-1H-inden-4-yl]propanoate <=> 3-[(3aS,4S,7aS)-7a-Methyl-1,5-dioxo-octahydro-1H-inden-4-yl]propanoyl-CoA. ATP + 3-[(3aS,4S,7aS)-7a-Methyl-1,5-dioxo-octahydro-1H-inden-4-yl]propanoate + CoA <=> AMP + Diphosphate + 3-[(3aS,4S,7aS)-7a-Methyl-1,5-dioxo-octahydro-1H-inden-4-yl]propanoyl-CoA (R10769, EC 6.2.1.41). Catalysed by HIP---CoA ligase: fadD_1 (NCTC10271_00480), fadD_7 (NCTC10271_01606).
* Thymine <=> Thymidine. Thymidine + Orthophosphate <=> Thymine + 2-Deoxy-D-ribose 1-phosphate (R01570, EC 2.4.2.4). Catalysed by thymidine phosphorylase: pdp (NCTC10271_03936).
* dTTP <=> dTMP. dTTP + H2O <=> dTMP + Diphosphate (R11323, EC 3.6.1.9, 3.6.1.-). Catalysed by nucleoside triphosphate diphosphatase: mazG; nucleoside triphosphate pyrophosphatase: maf.
* Thymidine <=> dTMP. dTMP + H2O <=> Thymidine + Orthophosphate (R01569, EC 3.1.3.5). Catalysed by 5'-nucleotidase: nagD_2; 5'/3'-nucleotidase: surE.
* 7,8-Diaminononanoate <=> 8-Amino-7-(carboxyamino)nonanoate. 7,8-Diaminononanoate + CO2 <=> 8-Amino-7-(carboxyamino)nonanoate (R12933, EC 6.3.3.3). Catalysed by dethiobiotin synthetase: bioD.
* 3-Hydroxypimeloyl-CoA <=> 3-Oxopimeloyl-CoA. 3-Hydroxypimeloyl-CoA + NAD+ <=> 3-Oxopimeloyl-CoA + NADH + H+ (R05305, EC 1.1.1.35). Catalysed by 3-hydroxyacyl-CoA dehydrogenase / enoyl-CoA hydratase / 3-hydroxybutyryl-CoA epimerase: fadJ.
* 3-Oxopimeloyl-CoA <=> Glutaryl-CoA. 3-Oxopimeloyl-CoA + CoA <=> Glutaryl-CoA + Acetyl-CoA (R05586, EC 2.3.1.16). Catalysed by acetyl-CoA acyltransferase: pcaF_1, fadA_1, thlA_1, NCTC10271_03540, pcaF_2, fadA_3, fadA_4, fadA_6.
* Biotin <=> Biotinyl-5'-AMP. ATP + Biotin <=> Diphosphate + Biotinyl-5'-AMP (R01074, EC 6.3.4.15). Catalysed by BirA family transcriptional regulator, biotin operon repressor / biotin---[acetyl-CoA-carboxylase] ligase: birA (NCTC10271_03877).
* Biotinyl-5'-AMP <=> Holo-[carboxylase]. Biotinyl-5'-AMP + Apo-[carboxylase] <=> AMP + Holo-[carboxylase] (R05145, EC 6.3.4.15). Catalysed by BirA family transcriptional regulator, biotin operon repressor / biotin---[acetyl-CoA-carboxylase] ligase: birA.
* Urea <=> HCO3-. Urea + 2 H2O <=> HCO3- + 2 Ammonia (R13420, EC 3.5.1.5). Catalysed by urease subunit alpha: ureC (NCTC10271_02538); urease subunit beta: ureB (NCTC10271_02539); urease subunit gamma: ureA (NCTC10271_02540).
* HCO3- <=> CO2. HCO3- + H+ <=> CO2 + H2O (R10092, EC 4.2.1.1). Catalysed by carbonic anhydrase: NCTC10271_00434, NCTC10271_01314.
* ADP-glucose <=> alpha-Maltose 1-phosphate. ADP-glucose + D-Glucose 1-phosphate <=> ADP + alpha-Maltose 1-phosphate (R11530, EC 2.4.1.342). Catalysed by alpha-maltose-1-phosphate synthase: glgA_1 (NCTC10271_01225).
* alpha-Maltose 1-phosphate <=> Amylose. alpha-Maltose 1-phosphate + Amylose(n) <=> Orthophosphate + Amylose(n+2) (R09994, EC 2.4.99.16). Catalysed by starch synthase (maltosyl-transferring): glgE (NCTC10271_01401).
* Starch <=> Dextrin. Starch <=> Dextrin + Maltose (R02112, EC 3.2.1.1, 3.2.1.133). Catalysed by cyclomaltodextrinase / maltogenic alpha-amylase / neopullulanase: nplT (NCTC10271_02510); maltose alpha-D-glucosyltransferase / alpha-amylase: treS_2 (NCTC10271_04964).
* Cyclomaltodextrin <=> Maltodextrin. Cyclomaltodextrin + H2O <=> Maltodextrin (R03122, EC 3.2.1.54). Catalysed by cyclomaltodextrinase / maltogenic alpha-amylase / neopullulanase: nplT.
* Maltodextrin <=> Maltose. Maltodextrin + H2O <=> Maltose (R11262, EC 3.2.1.1, 3.2.1.133). Catalysed by cyclomaltodextrinase / maltogenic alpha-amylase / neopullulanase: nplT; maltose alpha-D-glucosyltransferase / alpha-amylase: treS_2.
* Maltose <=> D-Glucose. Maltose + H2O <=> 2 D-Glucose (R00028, EC 3.2.1.20). Catalysed by alpha-glucosidase: malL.
* Maltose <=> alpha,alpha-Trehalose (R01557, EC 5.4.99.16). Catalysed by maltose alpha-D-glucosyltransferase / alpha-amylase: treS_2.
* Maltose <=> D-Glucose. Amylose + n D-Glucose <=> n Maltose (R05196, EC 2.4.1.25). Catalysed by 4-alpha-glucanotransferase: malQ.
* Maltose <=> alpha-Maltose 1-phosphate. ATP + Maltose <=> ADP + alpha-Maltose 1-phosphate (R09945, EC 2.7.1.175). Catalysed by maltokinase: mak1 (NCTC10271_04963).
* 4a-Hydroxytetrahydrobiopterin <=> Dihydrobiopterin. 4a-Hydroxytetrahydrobiopterin <=> Dihydrobiopterin + H2O (R04734, EC 4.2.1.96). Catalysed by 4a-hydroxytetrahydrobiopterin dehydratase: phhB (NCTC10271_01185).
* Tetrahydrobiopterin <=> 7,8-Dihydrobiopterin. Tetrahydrobiopterin + NADP+ <=> 7,8-Dihydrobiopterin + NADPH + H+ (R11765, EC 1.5.1.3). Catalysed by dihydrofolate reductase: folA_1.
* Naringenin <=> Naringenin 7-O-beta-D-glucoside. Naringenin 7-O-beta-D-glucoside + H2O <=> Naringenin + beta-D-Glucose (R13081, EC 3.2.1.21). Catalysed by beta-glucosidase: bglX.
* Tyramine <=> 4-Hydroxyphenylacetaldehyde. Tyramine + H2O + Oxygen <=> 4-Hydroxyphenylacetaldehyde + Ammonia + Hydrogen peroxide (R02382, EC 1.4.3.4). Catalysed by monoamine oxidase: puo_1, puo_2.
* Trehalose dimycolate <=> Mycolic acid. Trehalose dimycolate + H2O <=> Mycolic acid + Trehalose monomycolate (R13279). Catalysed by trehalose dimycolate hydrolase: NCTC10271_04041, NCTC10271_04042.
* Ectoine <=> 5-Hydroxyectoine. Ectoine + 2-Oxoglutarate + Oxygen <=> 5-Hydroxyectoine + Succinate + CO2 (R08050, EC 1.14.11.55). Catalysed by ectoine hydroxylase: NCTC10271_01042.
* (S)-4-Hydroxymandelonitrile <=> Dhurrin. Dhurrin + H2O <=> (S)-4-Hydroxymandelonitrile + beta-D-Glucose (R10035, EC 3.2.1.21). Catalysed by beta-glucosidase: bglX.
* Reduced FMN <=> FMN. Reduced FMN + NADP+ <=> FMN + NADPH + H+ (R05706, EC 1.5.1.38). Catalysed by FMN reductase: azo1.
* Reduced FMN <=> Dimethylbenzimidazole. Reduced FMN + Oxygen <=> Dimethylbenzimidazole + D-Erythrose 4-phosphate + H2O (R09083, EC 1.13.11.79). Catalysed by 5,6-dimethylbenzimidazole synthase: NCTC10271_00454.
* S-(Hydroxymethyl)glutathione <=> S-Formylglutathione. S-(Hydroxymethyl)glutathione + NAD+ <=> S-Formylglutathione + NADH + H+ (R06983, EC 1.1.1.284). Catalysed by S-(hydroxymethyl)glutathione dehydrogenase / alcohol dehydrogenase: flhA_1, adhB.
* Methyl acetate <=> Acetate. Methyl acetate + H2O <=> Acetate + Methanol (R10705, EC 3.1.1.114). Catalysed by methyl acetate hydrolase: estB_4 (NCTC10271_04240).
* Molybdoenzyme molybdenum cofactor <=> Guanylyl molybdenum cofactor. Molybdoenzyme molybdenum cofactor + GTP <=> Guanylyl molybdenum cofactor + Diphosphate (R11581, EC 2.7.7.77). Catalysed by molybdenum cofactor guanylyltransferase: mobA (NCTC10271_01691).
* Dopamine <=> 3,4-Dihydroxyphenylacetaldehyde. Dopamine + H2O + Oxygen <=> 3,4-Dihydroxyphenylacetaldehyde + Ammonia + Hydrogen peroxide (R04300, EC 1.4.3.4). Catalysed by monoamine oxidase: puo_1, puo_2.
* Dopamine <=> 3-Methoxytyramine. S-Adenosyl-L-methionine + Dopamine <=> S-Adenosyl-L-homocysteine + 3-Methoxytyramine (R04301, EC 2.1.1.6). Catalysed by catechol O-methyltransferase: NCTC10271_02643.
* 3-Methoxytyramine <=> 3-Methoxy-4-hydroxyphenylacetaldehyde. 3-Methoxytyramine + H2O + Oxygen <=> 3-Methoxy-4-hydroxyphenylacetaldehyde + Hydrogen peroxide + Ammonia (R04890, EC 1.4.3.4). Catalysed by monoamine oxidase: puo_1, puo_2.
* Homovanillate <=> 3,4-Dihydroxyphenylacetate. S-Adenosyl-L-methionine + 3,4-Dihydroxyphenylacetate <=> S-Adenosyl-L-homocysteine + Homovanillate (R03304, EC 2.1.1.6). Catalysed by catechol O-methyltransferase: NCTC10271_02643.
* 5-Oxoproline <=> L-Glutamate. ATP + 5-Oxoproline + 2 H2O <=> ADP + Orthophosphate + L-Glutamate (R00251, EC 3.5.2.9). Catalysed by 5-oxoprolinase (ATP-hydrolysing) subunit A: NCTC10271_00453.
* Propanoate <=> Propanoyl-CoA. ATP + Propanoate + CoA <=> AMP + Diphosphate + Propanoyl-CoA (R00925, EC 6.2.1.1, 6.2.1.17). Catalysed by acetyl-CoA synthetase: acs; propionyl-CoA synthetase: acsA_2 (NCTC10271_01004).
* Propanoate <=> Propanoyl phosphate. ATP + Propanoate <=> ADP + Propanoyl phosphate (R01353, EC 2.7.2.1). Catalysed by acetate kinase: ackA.
* D-Tagatose 6-phosphate <=> D-Tagatose 1,6-bisphosphate. D-Tagatose 6-phosphate + ATP <=> D-Tagatose 1,6-bisphosphate + ADP (R03236, EC 2.7.1.11). Catalysed by ATP-dependent phosphofructokinase / diphosphate-dependent phosphofructokinase: pfkA_1.
* myo-Inositol 4-phosphate <=> myo-Inositol. myo-Inositol 4-phosphate + H2O <=> myo-Inositol + Orthophosphate (R01186, EC 3.1.3.25). Catalysed by myo-inositol-1(or 4)-monophosphatase: impA, suhB.
* 4-Aminobutyraldehyde <=> 4-Aminobutanoate. 4-Aminobutyraldehyde + NADP+ + H2O <=> 4-Aminobutanoate + NADPH + H+ (R01986, EC 1.2.1.3). Catalysed by aldehyde dehydrogenase (NAD+): calB, NCTC10271_00609, NCTC10271_00823, NCTC10271_01580, NCTC10271_01816, NCTC10271_02603, NCTC10271_03279, NCTC10271_03329, NCTC10271_03557, NCTC10271_03581, xylC, aldA_1, NCTC10271_04834, NCTC10271_04887.
* 4-Aminobutyraldehyde <=> 4-Aminobutanoate. 4-Aminobutyraldehyde + NAD+ + H2O <=> 4-Aminobutanoate + NADH + H+ (R02549, EC 1.2.1.3). Catalysed by aldehyde dehydrogenase (NAD+): calB, NCTC10271_00609, NCTC10271_00823, NCTC10271_01580, NCTC10271_01816, NCTC10271_02603, NCTC10271_03279, NCTC10271_03329, NCTC10271_03557, NCTC10271_03581, xylC, aldA_1, NCTC10271_04834, NCTC10271_04887.
* L-Noradrenaline <=> 3,4-Dihydroxymandelaldehyde. L-Noradrenaline + H2O + Oxygen <=> 3,4-Dihydroxymandelaldehyde + Ammonia + Hydrogen peroxide (R02532, EC 1.4.3.4). Catalysed by monoamine oxidase: puo_1, puo_2.
* 3,4-Dihydroxymandelaldehyde <=> L-Adrenaline. L-Adrenaline + H2O + Oxygen <=> 3,4-Dihydroxymandelaldehyde + Methylamine + Hydrogen peroxide (R02919, EC 1.4.3.4). Catalysed by monoamine oxidase: puo_1, puo_2.
* L-Adrenaline <=> L-Metanephrine. S-Adenosyl-L-methionine + L-Adrenaline <=> S-Adenosyl-L-homocysteine + L-Metanephrine (R02920, EC 2.1.1.6). Catalysed by catechol O-methyltransferase: NCTC10271_02643.
* L-Metanephrine <=> 3-Methoxy-4-hydroxyphenylglycolaldehyde. L-Metanephrine + H2O + Oxygen <=> 3-Methoxy-4-hydroxyphenylglycolaldehyde + Hydrogen peroxide + Methylamine (R04894, EC 1.4.3.4). Catalysed by monoamine oxidase: puo_1, puo_2.
* 3,4-Dihydroxymandelaldehyde <=> 3,4-Dihydroxyphenylethyleneglycol. 3,4-Dihydroxyphenylethyleneglycol + NAD+ <=> 3,4-Dihydroxymandelaldehyde + NADH + H+ (R04880, EC 1.1.1.1). Catalysed by alcohol dehydrogenase: NCTC10271_04640; S-(hydroxymethyl)glutathione dehydrogenase / alcohol dehydrogenase: flhA_1, adhB; alcohol dehydrogenase, propanol-preferring: adhA_1, adhT_1, adhT_2.
* 3,4-Dihydroxyphenylethyleneglycol <=> 3-Methoxy-4-hydroxyphenylethyleneglycol. S-Adenosyl-L-methionine + 3,4-Dihydroxyphenylethyleneglycol <=> S-Adenosyl-L-homocysteine + 3-Methoxy-4-hydroxyphenylethyleneglycol (R04881, EC 2.1.1.6). Catalysed by catechol O-methyltransferase: NCTC10271_02643.
* 3,4-Dihydroxymandelate <=> 3-Methoxy-4-hydroxymandelate. S-Adenosyl-L-methionine + 3,4-Dihydroxymandelate <=> S-Adenosyl-L-homocysteine + 3-Methoxy-4-hydroxymandelate (R04887, EC 2.1.1.6). Catalysed by catechol O-methyltransferase: NCTC10271_02643.
* L-Noradrenaline <=> L-Normetanephrine. S-Adenosyl-L-methionine + L-Noradrenaline <=> S-Adenosyl-L-homocysteine + L-Normetanephrine (R02534, EC 2.1.1.6). Catalysed by catechol O-methyltransferase: NCTC10271_02643.
* L-Normetanephrine <=> 3-Methoxy-4-hydroxyphenylglycolaldehyde. L-Normetanephrine + H2O + Oxygen <=> 3-Methoxy-4-hydroxyphenylglycolaldehyde + Ammonia + Hydrogen peroxide (R04893, EC 1.4.3.4). Catalysed by monoamine oxidase: puo_1, puo_2.
* L-Glutamate 5-semialdehyde <=> L-Glutamate. L-Glutamate 5-semialdehyde + NAD+ + H2O <=> L-Glutamate + NADH + H+ (R00245, EC 1.2.1.88). Catalysed by 1-pyrroline-5-carboxylate dehydrogenase: rocA1.
* 3'-Phosphoadenylyl sulfate <=> Adenylyl sulfate. 3'-Phosphoadenylyl sulfate + H2O <=> Adenylyl sulfate + Orthophosphate (R00508, EC 3.1.3.7). Catalysed by 3'(2'), 5'-bisphosphate nucleotidase: cysQ_1 (NCTC10271_01318), cysQ_2 (NCTC10271_02065); bifunctional oligoribonuclease and PAP phosphatase NrnA: nrnA (NCTC10271_03206).
* UDP-L-arabinose <=> UDP-L-arabinofuranose (R09009, EC 5.4.99.9). Catalysed by UDP-galactopyranose mutase: glf.
* sn-Glycerol 3-phosphate <=> Glycerol. sn-Glycerol 3-phosphate + H2O <=> Glycerol + Orthophosphate (R00841, EC 3.1.3.21). Catalysed by glycerol-1-phosphatase: nagD_1 (NCTC10271_02655).
* sn-Glycerol 3-phosphate <=> Glycerone phosphate. sn-Glycerol 3-phosphate + NAD+ <=> Glycerone phosphate + NADH + H+ (R00842, EC 1.1.1.94). Catalysed by glycerol-3-phosphate dehydrogenase (NAD(P)+): gpsA (NCTC10271_03398), gpsA2 (NCTC10271_04348).
* sn-Glycerol 3-phosphate <=> Glycerone phosphate. sn-Glycerol 3-phosphate + NADP+ <=> Glycerone phosphate + NADPH + H+ (R00844, EC 1.1.1.94). Catalysed by glycerol-3-phosphate dehydrogenase (NAD(P)+): gpsA, gpsA2.
* sn-Glycerol 3-phosphate <=> Glycerol. ATP + Glycerol <=> ADP + sn-Glycerol 3-phosphate (R00847, EC 2.7.1.30). Catalysed by glycerol kinase: glpK (NCTC10271_00334).
* sn-Glycerol 3-phosphate <=> Glycerone phosphate. sn-Glycerol 3-phosphate + FAD <=> Glycerone phosphate + FADH2 (R00848, EC 1.1.5.3). Catalysed by glycerol-3-phosphate dehydrogenase: glpD_1 (NCTC10271_01896), glpD_2 (NCTC10271_03921).
* Acylglycerone phosphate <=> O-Alkylglycerone phosphate. Acylglycerone phosphate + Long-chain alcohol <=> O-Alkylglycerone phosphate + Long-chain acid anion (R04311, EC 2.5.1.26). Catalysed by alkyldihydroxyacetonephosphate synthase: NCTC10271_01894.
* 1,2-Diacyl-sn-glycerol <=> Phosphatidate. ATP + 1,2-Diacyl-sn-glycerol <=> ADP + Phosphatidate (R02240, EC 2.7.1.107). Catalysed by diacylglycerol kinase (ATP): dagK (NCTC10271_01893).
* N-Acetyl-D-glucosamine 6-phosphate <=> D-Glucosamine 6-phosphate. N-Acetyl-D-glucosamine 6-phosphate + H2O <=> D-Glucosamine 6-phosphate + Acetate (R02059, EC 3.5.1.25). Catalysed by N-acetylglucosamine-6-phosphate deacetylase: nagA (NCTC10271_04003).
* CDP-diacylglycerol <=> Phosphatidylglycerophosphate. CDP-diacylglycerol + sn-Glycerol 3-phosphate <=> CMP + Phosphatidylglycerophosphate (R01801, EC 2.7.8.5). Catalysed by CDP-diacylglycerol---glycerol-3-phosphate 3-phosphatidyltransferase: pgsA2_2 (NCTC10271_03163).
* CDP-diacylglycerol + Phosphatidylglycerol <=> Cardiolipin. Phosphatidylglycerol + CDP-diacylglycerol <=> Cardiolipin + CMP (R02030, EC 2.7.8.41). Catalysed by cardiolipin synthase (CMP-forming): pgsA2_1 (NCTC10271_02562).
* D-Glucose 6-phosphate <=> D-Glucose. ATP + D-Glucose <=> ADP + D-Glucose 6-phosphate (R00299, EC 2.7.1.2). Catalysed by glucokinase: nanK.
* D-Glucose 6-phosphate <=> D-Fructose 6-phosphate (R00771, EC 5.3.1.9). Catalysed by glucose-6-phosphate isomerase: pgi.
* D-Glucose 6-phosphate <=> 1D-myo-Inositol 3-phosphate (R07324, EC 5.5.1.4). Catalysed by myo-inositol-1-phosphate synthase: ino1 (NCTC10271_05158).
* Glutathione <=> Cys-Gly. Glutathione + H2O <=> Cys-Gly + L-Glutamate (R00494, EC 3.4.19.13). Catalysed by gamma-glutamyltranspeptidase / glutathione hydrolase: ggt (NCTC10271_02872).
* Cys-Gly <=> Glycine + L-Cysteine. Cys-Gly + H2O <=> L-Cysteine + Glycine (R00899, EC 3.4.11.1, 3.4.11.2). Catalysed by leucyl aminopeptidase: pepA (NCTC10271_01978); aminopeptidase N: pepN_2 (NCTC10271_01664).
* Glutathione <=> (5-L-Glutamyl)-L-amino acid. Glutathione + L-Amino acid <=> Cys-Gly + (5-L-Glutamyl)-L-amino acid (R01262, EC 2.3.2.2). Catalysed by gamma-glutamyltranspeptidase / glutathione hydrolase: ggt.
* R-S-Glutathione <=> R-S-Cysteinylglycine. R-S-Glutathione + H2O <=> R-S-Cysteinylglycine + L-Glutamate (R03916, EC 2.3.2.2). Catalysed by gamma-glutamyltranspeptidase / glutathione hydrolase: ggt.
* R-S-Cysteinylglycine <=> S-Substituted L-cysteine. R-S-Cysteinylglycine + H2O <=> S-Substituted L-cysteine + Glycine (R04951, EC 3.4.11.1, 3.4.11.2). Catalysed by leucyl aminopeptidase: pepA; aminopeptidase N: pepN_2.
* Glutathione disulfide <=> Glutathione. Hydrogen peroxide + 2 Glutathione <=> Glutathione disulfide + 2 H2O (R00274, EC 1.11.1.9). Catalysed by glutathione peroxidase: bsaA (NCTC10271_00632).
* Nitroalkane <=> Nitrite. Ethylnitronate + Oxygen + Reduced FMN <=> Acetaldehyde + Nitrite + FMN + H2O (R00025, EC 1.13.12.16). Catalysed by nitronate monooxygenase: NCTC10271_01323, NCTC10271_03951.
* (R)-Malate <=> Pyruvate. (R)-Malate + NAD+ <=> Pyruvate + CO2 + NADH + H+ (R00215, EC 1.1.1.83). Catalysed by tartrate dehydrogenase/decarboxylase / D-malate dehydrogenase: dmlA (NCTC10271_04214).
* L-Asparagine <=> L-Aspartate. L-Asparagine + H2O <=> L-Aspartate + Ammonia (R00485, EC 3.5.1.1). Catalysed by L-asparaginase: ansA (NCTC10271_02800).
* L-Asparagine <=> L-Aspartate. ATP + L-Aspartate + L-Glutamine + H2O <=> AMP + Diphosphate + L-Asparagine + L-Glutamate (R00578, EC 6.3.5.4). Catalysed by asparagine synthase (glutamine-hydrolysing): asnB_1 (NCTC10271_00762), asnB_2 (NCTC10271_01989), asnB_3 (NCTC10271_03236).
* ITP <=> IMP. ITP + H2O <=> IMP + Diphosphate (R00720, EC 3.6.1.66). Catalysed by XTP/dITP diphosphohydrolase: NCTC10271_01418; nucleoside triphosphate diphosphatase: mazG.
* ITP <=> IDP. ATP + IDP <=> ADP + ITP (R00722, EC 2.7.4.6). Catalysed by nucleoside-diphosphate kinase: ndk.
* Ethanol <=> Acetaldehyde. Ethanol + NADP+ <=> Acetaldehyde + NADPH + H+ (R00746, EC 1.1.1.2). Catalysed by alcohol dehydrogenase (NADP+): adhC2 (NCTC10271_03481).
* Ethanol <=> Acetaldehyde. Ethanol + NAD+ <=> Acetaldehyde + NADH + H+ (R00754, EC 1.1.1.1). Catalysed by alcohol dehydrogenase: NCTC10271_04640; S-(hydroxymethyl)glutathione dehydrogenase / alcohol dehydrogenase: flhA_1, adhB; alcohol dehydrogenase, propanol-preferring: adhA_1, adhT_1, adhT_2.
* Mannitol <=> D-Fructose. Mannitol + NAD+ <=> D-Fructose + NADH + H+ (R00868, EC 1.1.1.67). Catalysed by mannitol 2-dehydrogenase: mtlK (NCTC10271_00853).
* D-Sorbitol <=> D-Fructose. D-Sorbitol + NAD+ <=> D-Fructose + NADH + H+ (R00875, EC 1.1.1.14). Catalysed by L-iditol 2-dehydrogenase: gutB_2.
* Dolichyl phosphate D-mannose <=> GDP-mannose + Dolichyl phosphate. GDP-mannose + Dolichyl phosphate <=> GDP + Dolichyl phosphate D-mannose (R01009, EC 2.4.1.83). Catalysed by dolichol-phosphate mannosyltransferase: arnC_1 (NCTC10271_02141).
* D-Ribose <=> D-Ribose 5-phosphate. ATP + D-Ribose <=> ADP + D-Ribose 5-phosphate (R01051, EC 2.7.1.15). Catalysed by ribokinase: rbsK (NCTC10271_01717).
* Butanal <=> Butanoyl-CoA. Butanal + CoA + NAD+ <=> Butanoyl-CoA + NADH + H+ (R01172, EC 1.2.1.10). Catalysed by acetaldehyde dehydrogenase: bphJ.
* O-Acetyl-L-homoserine <=> L-Homocysteine. O-Acetyl-L-homoserine + Hydrogen sulfide <=> L-Homocysteine + Acetate (R01287, EC 2.5.1.49). Catalysed by O-acetylhomoserine (thiol)-lyase: mdeA.
* Cob(I)alamin <=> Cobamide coenzyme. ATP + Cob(I)alamin <=> Triphosphate + Cobamide coenzyme (R01492, EC 2.5.1.17). Catalysed by cob(I)alamin adenosyltransferase: NCTC10271_01370; cob(I)alamin adenosyltransferase: cobO.
* Deoxycytidine <=> dCMP. dCMP + H2O <=> Deoxycytidine + Orthophosphate (R01664, EC 3.1.3.5). Catalysed by 5'-nucleotidase: nagD_2; 5'/3'-nucleotidase: surE.
* Pyridoxal <=> Pyridoxine. Pyridoxine + NADP+ <=> Pyridoxal + NADPH + H+ (R01708, EC 1.1.1.65). Catalysed by pyridoxine 4-dehydrogenase: ydbC_1 (NCTC10271_00335), ydbC_2 (NCTC10271_03019).
* Pyridoxal <=> Pyridoxamine. Pyridoxamine + H2O + Oxygen <=> Pyridoxal + Ammonia + Hydrogen peroxide (R01710, EC 1.4.3.5). Catalysed by pyridoxamine 5'-phosphate oxidase: pdxH.
* Pyridoxal <=> Pyridoxine. Pyridoxine + Oxygen <=> Pyridoxal + Hydrogen peroxide (R01711, EC 1.4.3.5). Catalysed by pyridoxamine 5'-phosphate oxidase: pdxH.
* (R)-S-Lactoylglutathione <=> (R)-Lactate. (R)-S-Lactoylglutathione + H2O <=> Glutathione + (R)-Lactate (R01736, EC 3.1.2.6). Catalysed by hydroxyacylglutathione hydrolase: NCTC10271_02979, baeB_3 (NCTC10271_05077), baeB_4 (NCTC10271_05079).
* O-Acetyl-L-homoserine <=> L-Homoserine. Acetyl-CoA + L-Homoserine <=> CoA + O-Acetyl-L-homoserine (R01776, EC 2.3.1.31). Catalysed by homoserine O-acetyltransferase/O-succinyltransferase: metX.
